Reactions with no subsystem in an organism or community that the file does not name (part 5 of 5)
Subsystem of SR_RA (itsamit/BovineGut), a genome-scale metabolic model of an organism or community that the file does not name. It holds 739 reactions and 446 genes.

- Acetyl-CoA + Carboxybiotin-carboxyl-carrier protein => Malonyl-CoA + Holo-[carboxylase] in the c0ra. Acetyl-CoA:carbon-dioxide ligase (ADP-forming) (EC 6.4.1.2), encoded by (fig|6666666.1104744.peg.664 or fig|6666666.1104744.peg.3405) and (fig|6666666.1104744.peg.3406 or fig|6666666.1104744.peg.664).
- H2CO3 + Holo-[carboxylase] + ATP <=> Carboxybiotin-carboxyl-carrier protein + ADP + Phosphate + H+ in the c0ra. biotin-carboxyl-carrier-protein:carbon-dioxide ligase (ADP-forming) (EC 6.3.4.14), encoded by unknown gene and (fig|6666666.1104744.peg.3360) and (fig|6666666.1104744.peg.3404) and (fig|6666666.1104744.peg.3401).
- Acetyl-CoA + Maltose => Acetyl-maltose + CoA in the c0ra. Acetyl-CoA:maltose O-acetyltransferase (EC 2.3.1.79), encoded by fig|6666666.1104744.peg.793 or fig|6666666.1104744.peg.1726.
- Biuret + H2O + H+ <=> Urea + CO2 + NH3 in the c0ra. Biuret amidohydrolase (EC 3.5.1.84), encoded by fig|6666666.1104744.peg.1966 or fig|6666666.1104744.peg.2655.
- D-Ribose <=> D-Ribulose in the c0ra. D ribose aldose ketose isomerase (EC 5.3.1.20), encoded by fig|6666666.1104744.peg.2019.
- 1,2-Diacyl-sn-glycerol dioctadec-11-enoyl + ATP <=> 1,2-dioctadec-11-enoyl-sn-glycerol 3-phosphate + ADP in the c0ra. diacylglycerol kinase (n-C18:1) (EC 2.7.1.107), encoded by fig|6666666.1104744.peg.1988.
- CTP + 1,2-dioctadec-11-enoyl-sn-glycerol 3-phosphate <=> PPi + H+ + CDP-1,2-dioctadec-11-enoylglycerol in the c0ra. CDP-diacylglycerol synthetase (n-C18:1) (EC 2.7.7.41), encoded by fig|6666666.1104744.peg.2297.
- L-Serine + CDP-1,2-dioctadec-11-enoylglycerol => phosphatidylserine dioctadec-11-enoyl + CMP + 2 H+ in the c0ra. Phosphatidylserine syntase (n-C18:1) (EC 2.7.8.8), encoded by fig|6666666.1104744.peg.360.
- 2 H+ + phosphatidylserine dioctadec-11-enoyl <=> phosphatidylethanolamine dioctadec-11-enoyl + CO2 in the c0ra. Phosphatidylserine decarboxylase (n-C18:1) (EC 4.1.1.65), encoded by fig|6666666.1104744.peg.358.
- 1,2-Diacyl-sn-glycerol dihexadecanoyl + ATP <=> 1,2-dihexadecanoyl-sn-glycerol 3-phosphate + ADP in the c0ra. diacylglycerol kinase (n-C16:0) (EC 2.7.1.107), encoded by fig|6666666.1104744.peg.1988.
- CTP + 1,2-dihexadecanoyl-sn-glycerol 3-phosphate <=> PPi + H+ + CDP-1,2-dihexadecanoylglycerol in the c0ra. CDP-diacylglycerol synthetase (n-C16:0) (EC 2.7.7.41), encoded by fig|6666666.1104744.peg.2297.
- L-Serine + CDP-1,2-dihexadecanoylglycerol => CMP + 2 H+ + phosphatidylserine dihexadecanoyl in the c0ra. Phosphatidylserine syntase (n-C16:0) (EC 2.7.8.8), encoded by fig|6666666.1104744.peg.360.
- phosphatidylserine dihexadecanoyl + 2 H+ <=> phosphatidylethanolamine dihexadecanoyl + CO2 in the c0ra. Phosphatidylserine decarboxylase (n-C16:0) (EC 4.1.1.65), encoded by fig|6666666.1104744.peg.358.
- Undecaprenyl-diphospho-N-acetylmuramoyl-(N-acetylglucosamine)-L-alanyl-D-glutamyl-L-lysyl-D-alanyl-D-alanine + ATP + NH3 => Undecaprenyl-diphospho-N-acetylmuramoyl-(N-acetylglucosamine)-L-alanyl-D-glutaminyl-L-lysyl-D-alanyl-D-alanine + ADP + Phosphate + H+ in the c0ra. Undecaprenyl-diphospho-N-acetylmuramoyl-(N-acetylglucosamine)- (EC 6.3.1.2), encoded by fig|6666666.1104744.peg.2829.
- dATP + H+ + GMP <=> dADP + GDP in the c0ra. guanylate kinase (GMP:dATP), encoded by fig|6666666.1104744.peg.1963.
- 5beta-Cholestane-3alpha,7alpha,26-triol + NAD <=> 3alpha,7alpha-Dihydroxy-5beta-cholestan-26-al + NADH + H+ in the c0ra. rxn03282 (EC 1.1.1.1), encoded by fig|6666666.1104744.peg.3437 or fig|6666666.1104744.peg.3371 or fig|6666666.1104744.peg.3680.
- => RNA transcription in the c0ra. RNA transcription, encoded by (fig|6666666.1104744.peg.72) and unknown genes and (fig|6666666.1104744.peg.3336 or fig|6666666.1104744.peg.3610) and (fig|6666666.1104744.peg.1654) and unknown genes and (fig|6666666.1104744.peg.3161) and unknown gene and (fig|6666666.1104744.peg.3544) and unknown gene and (fig|6666666.1104744.peg.3258) and (fig|6666666.1104744.peg.3160).
- Palmitoyl-ACP + H+ + 1-hexadecanoyl-sn-glycerol 3-phosphate => ACP + 1,2-dihexadecanoyl-sn-glycerol 3-phosphate in the c0ra. 1-hexadecanoyl-sn-glycerol 3-phosphate O-acyltransferase (n-C16:0) (EC 2.3.1.51), encoded by fig|6666666.1104744.peg.1269.
- 1-tetradec-7-enoyl-sn-glycerol 3-phosphate + H2O => tetradecenoate + 2 H+ + Glycerol-3-phosphate in the c0ra. Lysophospholipase L1 (2-acylglycerophosphotidate, n-C14:1) (periplasm) (EC 3.1.1.5), encoded by fig|6666666.1104744.peg.3164.
- N-Methylhexanamide + H2O <=> Methanamine + Hexanoate in the c0ra. N-Methylhexanamide amidohydrolase (EC 3.5.1.39), encoded by fig|6666666.1104744.peg.124.
- Protein tyrosine + ATP <=> Protein tyrosine phosphate + ADP in the c0ra. ATP:[protein]-L-tyrosine O-phosphotransferase (receptor-type) (EC 2.7.10.1, 2.7.10.2, 2.7.12.1), encoded by fig|6666666.1104744.peg.2345.
- Ala-Leu + H2O => L-Leucine + L-Alanine in the c0ra. aminopeptidase (EC 3.4.13.18), encoded by fig|6666666.1104744.peg.65 or fig|6666666.1104744.peg.469.
- Secondary alcohol + NAD <=> Ketone + NADH + H+ in the c0ra. Secondary_alcohol:NAD+ oxidoreductase (EC 1.1.1.1), encoded by fig|6666666.1104744.peg.3437 or fig|6666666.1104744.peg.3371 or fig|6666666.1104744.peg.3680.
- fa12 + ATP + CoA => fa12coa + PPi + AMP in the c0ra. FACOAL170(anteiso) (EC 6.2.1.3), encoded by fig|6666666.1104744.peg.1131 or fig|6666666.1104744.peg.945 or fig|6666666.1104744.peg.1270 or fig|6666666.1104744.peg.3146.
- => Protein biosynthesis in the c0ra. Protein biosynthesis, encoded by (fig|6666666.1104744.peg.3155) and (fig|6666666.1104744.peg.3290) and unknown gene and (fig|6666666.1104744.peg.3325) and (fig|6666666.1104744.peg.3349) and (fig|6666666.1104744.peg.47) and (fig|6666666.1104744.peg.1914) and (fig|6666666.1104744.peg.501) and (fig|6666666.1104744.peg.46) and (fig|6666666.1104744.peg.2045) and unknown gene and (fig|6666666.1104744.peg.103) and (fig|6666666.1104744.peg.3027) and (fig|6666666.1104744.peg.1795) and (fig|6666666.1104744.peg.56) and (fig|6666666.1104744.peg.52) and (fig|6666666.1104744.peg.3156) and (fig|6666666.1104744.peg.997) and (fig|6666666.1104744.peg.2689) and (fig|6666666.1104744.peg.42) and (fig|6666666.1104744.peg.68) and (fig|6666666.1104744.peg.3545) and unknown gene and (fig|6666666.1104744.peg.2306) and (fig|6666666.1104744.peg.1807) and (fig|6666666.1104744.peg.2516) and (fig|6666666.1104744.peg.3352) and unknown gene and (fig|6666666.1104744.peg.83) and (fig|6666666.1104744.peg.2858) and (fig|6666666.1104744.peg.2786) and (fig|6666666.1104744.peg.2688) and (fig|6666666.1104744.peg.2602) and (fig|6666666.1104744.peg.2378) and (fig|6666666.1104744.peg.1967) and unknown gene and (fig|6666666.1104744.peg.2034) and unknown gene and (fig|6666666.1104744.peg.62) and (fig|6666666.1104744.peg.203) and (fig|6666666.1104744.peg.1072) and (fig|6666666.1104744.peg.55) and (fig|6666666.1104744.peg.48) and (fig|6666666.1104744.peg.261) and (fig|6666666.1104744.peg.49) and (fig|6666666.1104744.peg.57) and (fig|6666666.1104744.peg.2518) and (fig|6666666.1104744.peg.2556) and (fig|6666666.1104744.peg.61) and (fig|6666666.1104744.peg.69) and (fig|6666666.1104744.peg.1073) and (fig|6666666.1104744.peg.54) and (fig|6666666.1104744.peg.58) and (fig|6666666.1104744.peg.70) and (fig|6666666.1104744.peg.2782) and (fig|6666666.1104744.peg.2670) and (fig|6666666.1104744.peg.3982) and (fig|6666666.1104744.peg.60) and (fig|6666666.1104744.peg.53) and (fig|6666666.1104744.peg.51) and (fig|6666666.1104744.peg.1650) and (fig|6666666.1104744.peg.41) and (fig|6666666.1104744.peg.2557) and (fig|6666666.1104744.peg.73) and (fig|6666666.1104744.peg.3324) and (fig|6666666.1104744.peg.50) and (fig|6666666.1104744.peg.2880) and (fig|6666666.1104744.peg.1793) and (fig|6666666.1104744.peg.71) and (fig|6666666.1104744.peg.4056) and (fig|6666666.1104744.peg.44) and (fig|6666666.1104744.peg.447) and (fig|6666666.1104744.peg.59) and unknown gene and (fig|6666666.1104744.peg.1186) and (fig|6666666.1104744.peg.2672) and (fig|6666666.1104744.peg.43).
- Menaquinol 8 + Fumarate <=> Menaquinone 8 + Succinate in the c0ra. fumarate reductase (EC 1.3.99.1), encoded by unknown genes and (fig|6666666.1104744.peg.2427).
- 2-Demethylmenaquinol 8 + Fumarate <=> 2-Demethylmenaquinone 8 + Succinate in the c0ra. fumarate reductase (EC 1.3.99.1), encoded by unknown gene and (fig|6666666.1104744.peg.2427) and unknown genes.
- S-Adenosyl-L-methionine + 2-Demethylmenaquinone 8 => S-Adenosyl-homocysteine + H+ + Menaquinone 8 in the c0ra. S-adenosylmethione:2-demethylmenaquinone methyltransferase, encoded by fig|6666666.1104744.peg.239.
- S-Adenosyl-homocysteine + H+ + Menaquinone 7 => 2dmmq7 + S-Adenosyl-L-methionine in the c0ra. S-adenosylmethione:2-demthylmenaquinone methyltransferase (menaquinone 7), encoded by unknown gene.
- S-Adenosyl-L-methionine + S + Dethiobiotin => L-Methionine + BIOT + 5'-Deoxyadenosine + H+ in the c0ra. Biotin synthase (EC 2.8.1.6), encoded by fig|6666666.1104744.peg.1836.
- Tetrahydropteroyltri-L-glutamate + S-Adenosyl-L-methionine => S-Adenosyl-homocysteine + 5-Methyltetrahydropteroyltri-L-glutamate + H+ in the c0ra. Methyltransferase (EC 2.1.1.-), encoded by fig|6666666.1104744.peg.2632.
- 2dmmq7 + NADH + H+ + CO2 + PPi => 1-4-Dihydroxy-2-naphthoate + all-trans-Heptaprenyl diphosphate + NAD in the c0ra. 1 4 dihydroxy 2 naphthoate octaprenyltransferase, encoded by unknown gene.
- 1-4-Dihydroxy-2-naphthoate + CoA => Succinylbenzoyl-CoA in the c0ra. O-Succinylbenzoyl-CoA 1,4-dihydroxy-2-naphthoate-lyase (EC 4.1.3.36), encoded by unknown gene.
- all-trans-Heptaprenyl diphosphate + Isopentenyldiphosphate => Farnesylfarnesylgeraniol + H+ + PPi in the c0ra. rxn12008 (EC 2.5.1.-), encoded by unknown gene.
- Tetradecenoyl-ACP + H+ + 1-tetradec-7-enoyl-sn-glycerol 3-phosphate => ACP + 1,2-ditetradec-7-enoyl-sn-glycerol 3-phosphate in the c0ra. 1-tetradec-7-enoyl-sn-glycerol 3-phosphate O-acyltransferase (n-C14:1) (EC 2.3.1.51), encoded by fig|6666666.1104744.peg.1269.
- 12-methyl-tridecanoyl-ACP + Malonyl-acyl-carrierprotein- => 14-methyl-3-oxo-pentadecanoyl-ACP + CO2 + ACP in the c0ra. 12-methyl-tridecanoyl-ACP:malonyl-[acyl-carrier-protein] C-acyltransferase (decarboxylating) (EC 2.3.1.0), encoded by (fig|6666666.1104744.peg.2093 or fig|6666666.1104744.peg.3400) and (fig|6666666.1104744.peg.3394).
- L-Valine + H+ <=> Isobutylamine + CO2 in the c0ra. L valine carboxy lyase 2 methylpropanamine forming (EC 4.1.1.14), encoded by fig|6666666.1104744.peg.2994.
- 2-Acyl-sn-glycero-3-phosphoglycerol tetradec-7-enoyl + H2O => H+ + Glycerophosphoglycerol + tetradecenoate in the c0ra. Lysophospholipase L2 (2-acylglycerophosphoglycerol, n-C14:1) (EC 3.1.1.5), encoded by fig|6666666.1104744.peg.3164.
- UDP-glucosamine <=> UDP-galactosamine in the c0ra. UDPglucosamine 4-epimerase (EC 5.1.3.16), encoded by fig|6666666.1104744.peg.1367 or fig|6666666.1104744.peg.3893 or fig|6666666.1104744.peg.4176 or fig|6666666.1104744.peg.334.
- dTDP-4-oxo-2,6-dideoxy-alpha-D-glucose <=> dTDP-4-oxo-2,6-dideoxy-L-glucose in the c0ra. dTDP 4 oxo 2 6 dideoxy D glucose 5 epimerase (EC 5.1.3.-), encoded by fig|6666666.1104744.peg.440.
- Octadecenoyl-ACP + H+ + 1-octadec-11-enoyl-sn-glycerol 3-phosphate => ACP + 1,2-dioctadec-11-enoyl-sn-glycerol 3-phosphate in the c0ra. 1-octadec-7-enoyl-sn-glycerol 3-phosphate O-acyltransferase (n-C18:1) (EC 2.3.1.51), encoded by fig|6666666.1104744.peg.1269.
- Phycite + ATP <=> D-Erythritol 4-phosphate + ADP in the c0ra. ATP:erythritol 4-phosphotransferase (EC 2.7.1.27), encoded by fig|6666666.1104744.peg.2513.
- hexadecanoyl-acp + Malonyl-acyl-carrierprotein- => 3-Oxooctodecanoyl-ACP + CO2 + ACP in the c0ra. 3-Oxooctodecanoyl-ACP:malonyl-[acyl-carrier-protein] C-acyltransferase (decarboxylating) (EC 2.3.1.0), encoded by (fig|6666666.1104744.peg.2093 or fig|6666666.1104744.peg.3400) and (fig|6666666.1104744.peg.3394).
- 5-Hydroxyisourate + H2O => CO2 + H+ + (R)-Allantoin in the c0ra. rxn04132, encoded by unknown gene.
- Viomycin + ATP <=> O-Phosphoviomycin + ADP + H+ in the c0ra. ATP:viomycin O-phosphotransferase (EC 2.7.1.103), encoded by fig|6666666.1104744.peg.1988.
- Se-Adenosylselenohomocysteine + H2O <=> Selenohomocysteine + Adenosine in the c0ra. Se-Adenosylselenohomocysteine hydrolase (EC 3.3.1.1), encoded by fig|6666666.1104744.peg.2968 or fig|6666666.1104744.peg.982.
- L-Serine + Selenohomocysteine <=> Selenocystathionine + H2O in the c0ra. L-Serine hydro-lyase (adding homocysteine) (EC 4.2.1.22), encoded by fig|6666666.1104744.peg.2628.
- 2-Acyl-sn-glycero-3-phosphoethanolamine tetradec-7-enoyl + H2O => H+ + Glycerophosphoethanolamine + tetradecenoate in the c0ra. Lysophospholipase L2 (2-acylglycerophosphoethanolamine, n-C14:1) (EC 3.1.1.5), encoded by fig|6666666.1104744.peg.3164.
- Protein histidine + ATP <=> Protein N-pros-phosphohistidine + ADP + H+ in the c0ra. ATP:protein-L-histidine N(pi)-phosphotransferase (EC 2.7.13.1), encoded by fig|6666666.1104744.peg.1799.
- fa1 + ATP + CoA => PPi + AMP + fa1coa in the c0ra. FACOAL140(ISO) (EC 6.2.1.3), encoded by fig|6666666.1104744.peg.1131 or fig|6666666.1104744.peg.945 or fig|6666666.1104744.peg.1270 or fig|6666666.1104744.peg.3146.
- Octadecanoyl-ACP + 2 H+ + 1-octadecanoyl-sn-glycerol 3-phosphate => ACP + 1,2-dioctadecanoyl-sn-glycerol 3-phosphate in the c0ra. 1-octadecanoyl-sn-glycerol 3-phosphate O-acyltransferase (n-C18:0) (EC 2.3.1.51), encoded by fig|6666666.1104744.peg.1269.
- Hexadecenoyl-ACP + 1-hexadec-9-enoyl-sn-glycerol 3-phosphate + H+ => ACP + 1,2-dihexadec-9-enoyl-sn-glycerol 3-phosphate in the c0ra. 1-hexadec-7-enoyl-sn-glycerol 3-phosphate O-acyltransferase (n-C16:1) (EC 2.3.1.51), encoded by fig|6666666.1104744.peg.1269.
- 1,2-dihexadec-9-enoyl-sn-glycerol 3-phosphate + CTP <=> PPi + H+ + CDP-1,2-dihexadec-9-enoylglycerol in the c0ra. CDP-diacylglycerol synthetase (n-C16:1) (EC 2.7.7.41), encoded by fig|6666666.1104744.peg.2297.
- CDP-1,2-dihexadec-9-enoylglycerol + L-Serine => phosphatidylserine dihexadec-9-enoyl + CMP + 2 H+ in the c0ra. Phosphatidylserine syntase (n-C16:1) (EC 2.7.8.8), encoded by fig|6666666.1104744.peg.360.
- 2 H+ + phosphatidylserine dihexadec-9-enoyl <=> phosphatidylethanolamine dihexadec-9enoyl + CO2 in the c0ra. Phosphatidylserine decarboxylase (n-C16:1) (EC 4.1.1.65), encoded by fig|6666666.1104744.peg.358.
- 1,2-Diacyl-sn-glycerol dihexadec-9-enoyl + ATP <=> ADP + 1,2-dihexadec-9-enoyl-sn-glycerol 3-phosphate in the c0ra. diacylglycerol kinase (n-C16:1) (EC 2.7.1.107), encoded by fig|6666666.1104744.peg.1988.
- Glycyrrhizin + H2O <=> Enoxolone + 1,2-beta-D-Glucuronosyl-D-glucuronate in the c0ra. Glycyrrhizinate glucuronosylhydrolase (EC 3.2.1.128), encoded by fig|6666666.1104744.peg.2833.
- CMP-N-acetylneuraminate + GM2 <=> GD2 + CMP + H+ in the c0ra. rxn06750 (EC 2.4.99.8), encoded by fig|6666666.1104744.peg.2126.
- Benzylpenicilloic acid + H+ <=> Penicillin G + H2O in the c0ra. rxn11599 (EC 3.5.2.6), encoded by fig|6666666.1104744.peg.3159.
- Isopentenyldiphosphate + pendp => PPi + H+ + all-trans-Hexaprenyl diphosphate in the c0ra. PPTT (EC 2.5.1.-, 2.5.1.33), encoded by fig|6666666.1104744.peg.343.
- all-trans-Hexaprenyl diphosphate + Isopentenyldiphosphate => all-trans-Heptaprenyl diphosphate + PPi + H+ in the c0ra. trans-hexaprenyltranstransferase (EC 2.5.1.-, 2.5.1.30), encoded by unknown gene and (fig|6666666.1104744.peg.343).
- Protein serine <=> [Protein]-D-serine in the c0ra. [Protein]-L-serine epimerase (EC 5.1.1.16), encoded by fig|6666666.1104744.peg.2600.
- ADP + ribose-5-phosphate <=> Phosphate + ADPribose in the c0ra. ADP:D-ribose-5-phosphate adenylyltransferase (EC 2.7.7.35), encoded by fig|6666666.1104744.peg.3902 or fig|6666666.1104744.peg.895.
- fa11 + ATP + CoA => PPi + AMP + fa11coa in the c0ra. FACOAL170(ISO) (EC 6.2.1.3), encoded by fig|6666666.1104744.peg.1270 or fig|6666666.1104744.peg.1131 or fig|6666666.1104744.peg.945 or fig|6666666.1104744.peg.3146.
- ATP + DPG <=> cDPG + ADP + Phosphate + H+ in the c0ra. cyclic 2,3-diphosphoglycerate synthase (EC 4.6.1.-), encoded by fig|6666666.1104744.peg.3206.
- alpha-N-Acetylneuraminyl-2,3-beta-D-galactosyl-R + CMP-N-acetylneuraminate <=> alpha-N-Acetylneuraminyl-2,8-alpha-N-acetylneuraminyl-2,3-beta-D- galactosyl-R + CMP + H+ in the c0ra. CMP N acetylneuraminate alpha N acetylneuraminyl 2 3 beta D galactoside alpha 2 8 N acetylneuraminyltransferase (EC 2.4.99.8), encoded by fig|6666666.1104744.peg.2126.
- H2O + H+ + L-2-Lysophosphatidylethanolamine => Glycerophosphoethanolamine + ocdca in the c0ra. Lysophospholipase L1 (2-acylglycerophosphoethanolamine, n-C18:0) (periplasm) (EC 3.1.1.5), encoded by fig|6666666.1104744.peg.3164.
- D-glucose-6-phosphate => D-fructose-6-phosphate in the c0ra. D glucose 6 phosphate aldose ketose isomerase (EC 5.3.1.9), encoded by fig|6666666.1104744.peg.2309. Closed in the default model.
- S-Methyl-3-phospho-1-thio-D-glycerate + H2O <=> S-Methyl-1-thio-D-glycerate + Phosphate + H+ in the c0ra. S-Methyl-3-phospho-1-thio-D-glycerate phosphohydrolase (EC 3.1.3.14), encoded by fig|6666666.1104744.peg.1403 or fig|6666666.1104744.peg.277.
- 3-Lysolecithin <=> 2-Lysolecithin in the c0ra. Lysolecithin 2,3-acylmutase (EC 5.4.1.1), encoded by fig|6666666.1104744.peg.2762.
- fa3 + ATP + CoA => PPi + AMP + fa3coa in the c0ra. FACOAL150(ISO) (EC 6.2.1.3), encoded by fig|6666666.1104744.peg.1270 or fig|6666666.1104744.peg.1131 or fig|6666666.1104744.peg.945 or fig|6666666.1104744.peg.3146.
- NADP + CoA + GSH <=> CoA-glutathione + NADPH in the c0ra. CoA glutathione NADP plus oxidoreductase disulfide forming (EC 1.8.1.10), encoded by fig|6666666.1104744.peg.1590 or fig|6666666.1104744.peg.1503.
- 3-Hydroxyisobutyrate + NAD <=> 3-Oxo-2-methylpropanoate + NADH + H+ in the c0ra. 3-Hydroxy-2-methylpropanoate:NAD+ oxidoreductase (EC 1.1.1.31), encoded by fig|6666666.1104744.peg.2092.
- 2-tetradec-7-enoyl-sn-glycerol 3-phosphate + H2O => 2 H+ + Glycerol-3-phosphate + tetradecenoate in the c0ra. Lysophospholipase L2 (2-acylglycerophosphotidate, n-C14:1) (EC 3.1.1.5), encoded by fig|6666666.1104744.peg.3164.
- ATP + NH3 + Undecaprenyl-diphospho-N-acetylmuramoyl--N-acetylglucosamine-L-ala-D-glu-meso-2-6-diaminopimeloyl-D-ala-D-ala => Undecaprenyl-diphospho-N-acetylmuramoyl-(N-acetylglucosamine)-L-alanyl-D-glutaminyl-meso-2,6-diaminopimeloyl-D-alanyl-D-alanine + ADP + Phosphate + H+ in the c0ra. Undecaprenyl-diphospho-N-acetylmuramoyl-(N-acetylglucosamine)- (EC 6.3.1.2), encoded by fig|6666666.1104744.peg.2829.
- Triphosphate + AMP <=> ADP + PPi in the c0ra. adenylate kinase (Inorganic triphosphate), encoded by fig|6666666.1104744.peg.64.
- H2O + 5-Hydroxyisourate => Allantoin + CO2 + H+ in the c0ra. rxn04133, encoded by unknown gene.
- 8-methyl-nonanoyl-ACP + Malonyl-acyl-carrierprotein- => 10-methyl-3-oxo-undecanoyl-ACP + CO2 + ACP in the c0ra. 8-methyl-nonanoyl-ACP:malonyl-[acyl-carrier-protein] C-acyltransferase (decarboxylating) (EC 2.3.1.0), encoded by (fig|6666666.1104744.peg.2093 or fig|6666666.1104744.peg.3400) and (fig|6666666.1104744.peg.3394).
- H2O2 + trdrd => 2 H2O + trdox in the c0ra. hydrogen peroxide reductase (thioredoxin) (EC 1.11.1.-), encoded by fig|6666666.1104744.peg.3430.
- NADH + FAD + 2 H+ <=> NAD + FADH2 in the c0ra. FADH2 NAD plus oxidoreductase (EC 1.5.1.37), encoded by fig|6666666.1104744.peg.1355.
- Palmitoyl-CoA + 1-hexadecanoyl-sn-glycerol 3-phosphate => CoA + 1,2-dihexadecanoyl-sn-glycerol 3-phosphate in the c0ra. palmitoyl-1-acylglycerol-3-phosphate O-acyltransferase (EC 2.3.1.51), encoded by fig|6666666.1104744.peg.1269.
- 2-Dehydropantoate <=> Formaldehyde + 3-Methyl-2-oxobutanoate in the c0ra. 2 dehydropantoate formaldehyde lyase 3 methyl 2 oxobutanoate forming (EC 2.1.2.11, 4.1.2.12), encoded by fig|6666666.1104744.peg.291.
- Formaldehyde + Mycothiol + NAD <=> S-Formylmycothiol + NADH + H+ in the c0ra. formaldehyde:NAD+ oxidoreductase (mycothiol-formylating) (EC 1.2.1.-, 1.2.1.66), encoded by fig|6666666.1104744.peg.2404.
- 10-methyl-undecanoyl-ACP + Malonyl-acyl-carrierprotein- => 12-methyl-3-oxo-tridecanoyl-ACP + CO2 + ACP in the c0ra. 10-methyl-undecanoyl-ACP:malonyl-[acyl-carrier-protein] C-acyltransferase (decarboxylating) (EC 2.3.1.0), encoded by (fig|6666666.1104744.peg.2093 or fig|6666666.1104744.peg.3400) and (fig|6666666.1104744.peg.3394).
- 30 UDP-glucose + H2O + 30 UDP-N-acetyl-D-galactosamine => tcam + 30 UMP + 30 H+ + 30 UDP in the c0ra. TECA4S, encoded by unknown gene.
- 1,2-Diacyl-sn-glycerol dioctadecanoyl + UDP-glucose => UDP + Monoglucosyl-1,2 distearoylglycerol in the c0ra. stearoyl-UDP-glucosyltransferase (monoglucosyl), encoded by unknown gene.
- Monoglucosyl-1,2 distearoylglycerol + UDP-glucose => Diglucosyl-1,2 distearoylglycerol + UDP in the c0ra. stearoyl-UDP-glucosyltransferase (diglucosyl), encoded by unknown gene.
- Diglucosyl-1,2 distearoylglycerol + 24 CDPglycerol => 24 H+ + Stearoyllipoteichoic acid (n=24), linked, unsubstituted + 24 CMP in the c0ra. stearoyl-lipoteichoic acid synthesis (n=24), linked, unsubstituted (EC 2.7.8.12), encoded by unknown gene.
- Stearoyllipoteichoic acid (n=24), linked, unsubstituted + 24 UDP-N-acetylglucosamine => Stearoyllipoteichoic acid (n=24), linked, N-acetyl-D-glucosamine + 24 UDP in the c0ra. stearoyl-lipoteichoic acid synthesis (n=24), linked, N-acetylglucosamine substituted (EC 2.7.8.-), encoded by unknown gene.
- 24 UDP-glucose + Stearoyllipoteichoic acid (n=24), linked, unsubstituted => Stearoyllipoteichoic acid (n=24), linked, glucose substituted + 24 UDP in the c0ra. stearoyl-lipoteichoic acid synthesis (n=24), linked, glucose substituted (EC 2.4.1.52), encoded by unknown gene.
- 24 ATP + 24 D-Alanine + Stearoyllipoteichoic acid (n=24), linked, unsubstituted => Stearoyllipoteichoic acid (n=24), linked, D-alanine substituted + 48 H+ + 24 AMP + 24 PPi in the c0ra. stearoyl-lipoteichoic acid synthesis (n=24), unlinked, D-alanine substituted, encoded by unknown gene.
- 1,2-Dianteisoheptadecanoyl-sn-glycerol + UDP-glucose => Monoglucosyl-1,2 dianteisoheptadecanoylglycerol + UDP in the c0ra. anteisoheptadecanoyl-UDP-glucosyltransferase (monoglucosyl), encoded by unknown gene.
- UDP-glucose + Monoglucosyl-1,2 dianteisoheptadecanoylglycerol => Diglucosyl-1,2 dianteisoheptadecanoylglycerol + UDP in the c0ra. anteisoheptadecanoyl-UDP-glucosyltransferase (diglucosyl), encoded by unknown gene.
- 24 CDPglycerol + Diglucosyl-1,2 dianteisoheptadecanoylglycerol => 24 CMP + 24 H+ + Anteisoheptadecanoyllipoteichoic acid (n=24), linked, unsubstituted in the c0ra. anteisoheptadecanoyl-lipoteichoic acid synthesis (n=24), linked, unsubstituted (EC 2.7.8.12), encoded by unknown gene.
- Anteisoheptadecanoyllipoteichoic acid (n=24), linked, unsubstituted + 24 UDP-N-acetylglucosamine => Anteisoheptadecanoyllipoteichoic acid (n=24), linked, N-acetyl-D-glucosamine + 24 UDP in the c0ra. anteisoheptadecanoyl-lipoteichoic acid synthesis (n=24), linked, N-acetylglucosamine substituted (EC 2.7.8.-), encoded by unknown gene.
- 24 UDP-glucose + Anteisoheptadecanoyllipoteichoic acid (n=24), linked, unsubstituted => Anteisoheptadecanoyllipoteichoic acid (n=24), linked, glucose substituted + 24 UDP in the c0ra. anteisoheptadecanoyl-lipoteichoic acid synthesis (n=24), linked, glucose substituted (EC 2.4.1.52), encoded by unknown gene.
- 24 ATP + 24 D-Alanine + Anteisoheptadecanoyllipoteichoic acid (n=24), linked, unsubstituted => Anteisoheptadecanoyllipoteichoic acid (n=24), linked, D-alanine substituted + 48 H+ + 24 AMP + 24 PPi in the c0ra. anteisoheptadecanoyl-lipoteichoic acid synthesis (n=24), unlinked, D-alanine substituted, encoded by unknown gene.
- 2-Octaprenyl-6-methoxyphenol + O2 => H2O + 2-Octaprenyl-6-methoxy-1,4-benzoquinone in the c0ra. 2-octaprenyl-6-methoxyphenol hydroxylase, encoded by unknown gene.
- FADH2 + Tiglyl-CoA => FAD + 2-Methylbutyryl-CoA + H+ in the c0ra. Branched chain acyl CoA dehydrogenase (EC 1.3.99.12), encoded by unknown gene.
- N-Acetyl-beta-D-mannosaminyl-1,4-N-acetyl-D- glucosaminyldiphosphoundecaprenol + 45 CDPglycerol => 45 CMP + Prenol-45n teichoic acid + 45 H+ in the c0ra. CDP-glycerol:poly(glycerophosphate) glycerophosphotransferase (EC 2.7.8.12), encoded by unknown gene.
- Prenol-45n teichoic acid + 45 ATP + 45 D-Alanine => 45 AMP + 45 PPi + Prenol-45n teichoic acid-alanine substituted + 90 H+ in the c0ra. D-alanine-poly(phosphoribitol) ligase (EC 6.1.1.13), encoded by unknown gene.
- 45 UDP-glucose + Prenol-45n teichoic acid => 45 UDP + Prenol-45n teichoic acid-glucose substituted in the c0ra. Poly(glycerol-phosphate) alpha-glucosyltransferase (EC 2.4.1.52), encoded by unknown gene.
- Adenosine 3-5-bisphosphate + H2O => Phosphate + AMP in the c0ra. Adenosine 3 5 bisphosphate 3 phosphohydrolase (EC 3.1.3.7), encoded by unknown gene.
- 2 2-Octaprenylphenol + O2 => 2 2-Octaprenyl-6-hydroxyphenol in the c0ra. 2-octaprenylphenol hydroxylase, encoded by unknown gene.
- 1,2-Diisoheptadecanoyl-sn-glycerol + UDP-glucose => Monoglucosyl-1,2 diisoheptadecanoylglycerol + UDP in the c0ra. isoheptadecanoyl-UDP-glucosyltransferase (monoglucosyl), encoded by unknown gene.
- UDP-glucose + Monoglucosyl-1,2 diisoheptadecanoylglycerol => Diglucosyl-1,2 diisoheptadecanoylglycerol + UDP in the c0ra. isoheptadecanoyl-UDP-glucosyltransferase (diglucosyl), encoded by unknown gene.
- Diglucosyl-1,2 diisoheptadecanoylglycerol + 24 CDPglycerol => 24 H+ + 24 CMP + Isoheptadecanoyllipoteichoic acid (n=24), linked, unsubstituted in the c0ra. isoheptadecanoyl-lipoteichoic acid synthesis (n=24), linked, unsubstituted (EC 2.7.8.12), encoded by unknown gene.
- Isoheptadecanoyllipoteichoic acid (n=24), linked, unsubstituted + 24 UDP-N-acetylglucosamine => Isoheptadecanoyllipoteichoic acid (n=24), linked, N-acetyl-D-glucosamine + 24 UDP in the c0ra. isoheptadecanoyl-lipoteichoic acid synthesis (n=24), linked, N-acetylglucosamine substituted (EC 2.7.8.-), encoded by unknown gene.
- Isoheptadecanoyllipoteichoic acid (n=24), linked, unsubstituted + 24 D-Alanine + 24 ATP => Isoheptadecanoyllipoteichoic acid (n=24), linked, D-alanine substituted + 24 PPi + 24 AMP + 48 H+ in the c0ra. isoheptadecanoyl-lipoteichoic acid synthesis (n=24), unlinked, D-alanine substituted, encoded by unknown gene.
- 24 UDP-glucose + Isoheptadecanoyllipoteichoic acid (n=24), linked, unsubstituted => Isoheptadecanoyllipoteichoic acid (n=24), linked, glucose substituted + 24 UDP in the c0ra. isoheptadecanoyl-lipoteichoic acid synthesis (n=24), linked, glucose substituted (EC 2.4.1.52), encoded by unknown gene.
- NAD + Squalene 2,3-oxide + H2O => Supraene + H+ + O2 + NADH in the c0ra. Squalene epoxidase, endoplasmic reticular (NAD), encoded by unknown gene.
- Cellulose + H2O => Cellodextrin in the extracellular space. cellulosebreakdown1, encoded by celZ.
- S-Adenosyl-L-methionine + S + Dethiobiotin => L-Methionine + BIOT + 5'-Deoxyadenosine + H+ in the c0sr. Biotin synthase (EC 2.8.1.6), encoded by fig|6666666.1104745.peg.2465.
- (CH3)3NO + Menaquinol 8 + H+ <=> (CH3)3N + Menaquinone 8 + H2O in the c0sr. Trimethylamine N-oxide reductase (menaquinol 8), encoded by unknown gene and (fig|6666666.1104745.peg.2709) and (fig|6666666.1104745.peg.2714).
- H+ + (CH3)3NO + 2-Demethylmenaquinol 8 <=> H2O + (CH3)3N + 2-Demethylmenaquinone 8 in the c0sr. Trimethylamine N-oxide reductase (demethylmenaquinol 8), encoded by (fig|6666666.1104745.peg.2714) and (fig|6666666.1104745.peg.2709) and unknown gene.
- 2-Demethylmenaquinone 8 + NADH + H+ => 2-Demethylmenaquinol 8 + NAD in the c0sr. quinone reductase (EC 1.6.5.2, 1.6.5.3), encoded by fig|6666666.1104745.peg.1421.
- Fumarate + 2-Demethylmenaquinol 8 <=> Succinate + 2-Demethylmenaquinone 8 in the c0sr. fumarate reductase (EC 1.3.99.1), encoded by fig|6666666.1104745.peg.1199 or fig|6666666.1104745.peg.1577 or (unknown gene and (fig|6666666.1104745.peg.1578) and unknown genes or ((fig|6666666.1104745.peg.1199 or fig|6666666.1104745.peg.1577) and (fig|6666666.1104745.peg.1200 or fig|6666666.1104745.peg.1576)).
- Fumarate + Menaquinol 8 <=> Succinate + Menaquinone 8 in the c0sr. fumarate reductase (EC 1.3.99.1), encoded by fig|6666666.1104745.peg.1199 or fig|6666666.1104745.peg.1577 or unknown genes and (fig|6666666.1104745.peg.1578)) or ((fig|6666666.1104745.peg.1576 or fig|6666666.1104745.peg.1200) and (fig|6666666.1104745.peg.1199 or fig|6666666.1104745.peg.1577)).
- NADH + H+ + Menaquinone 8 => NAD + Menaquinol 8 in the c0sr. NADH dehydrogenase (menaquinone-8 & 0 protons) (EC 1.6.5.3), encoded by fig|6666666.1104745.peg.1421.
- DMSO + Menaquinol 8 <=> Methyl sulfide + H2O + Menaquinone 8 in the c0sr. Dimethyl sulfoxide reductase (Menaquinol 8), encoded by unknown gene and (fig|6666666.1104745.peg.2714) and (fig|6666666.1104745.peg.2709).
- DMSO + 2-Demethylmenaquinol 8 <=> H2O + Methyl sulfide + 2-Demethylmenaquinone 8 in the c0sr. Dimethyl sulfoxide reductase (Demethylmenaquinol 8), encoded by (fig|6666666.1104745.peg.2714) and (fig|6666666.1104745.peg.2709) and unknown gene.
- S-Adenosyl-L-methionine + 2-Demethylmenaquinone 8 <=> S-Adenosyl-homocysteine + H+ + Menaquinone 8 in the c0sr. S-adenosylmethione:2-demethylmenaquinone methyltransferase, encoded by unknown gene.
- Menaquinone 7 + H+ + S-Adenosyl-homocysteine <=> 2dmmq7 + S-Adenosyl-L-methionine in the c0sr. S-adenosylmethione:2-demthylmenaquinone methyltransferase (menaquinone 7), encoded by unknown gene.
- Glycerol-3-phosphate + Menaquinone 8 => Glycerone-phosphate + Menaquinol 8 in the c0sr. glycerol-3-phosphate dehydrogenase (menaquinone-8) (EC 1.1.99.5), encoded by (fig|6666666.1104745.peg.2670) and (fig|6666666.1104745.peg.2671).
- L-Lactate + Menaquinone 8 => Pyruvate + Menaquinol 8 in the c0sr. L-Lactate dehydrogenase (menaquinone) (EC 1.1.2.3), encoded by fig|6666666.1104745.peg.2141 or fig|6666666.1104745.peg.2504.
- glycogen(n-1) + ADPglucose <=> Glycogen + ADP in the c0sr. glycogen synthase (ADPGlc) (EC 2.4.1.21), encoded by fig|6666666.1104745.peg.2621.
- Phosphate + Glycogen => Glucose-1-phosphate + glycogen(n-1) in the c0sr. 1 4 alpha glucan branching enzyme, encoded by fig|6666666.1104745.peg.2619. Closed in the default model.
- glycogen(n-1) + ADPglucose <=> Glycogen + ADP in the c0ra. glycogen synthase (ADPGlc) (EC 2.4.1.21), encoded by fig|6666666.1104744.peg.2003 or fig|6666666.1104744.peg.267.
- Phosphate + Glycogen <=> Glucose-1-phosphate + glycogen(n-1) in the c0ra. 1 4 alpha glucan branching enzyme, encoded by fig|6666666.1104744.peg.3019 or fig|6666666.1104744.peg.496.